# Porphyrin metabolism - Thermotoga sp. Cell2
KEGG pathway thz00860
Organism: Thermotoga sp. Cell2 (Prokaryotes > Bacteria > Thermotogota > Thermotoga)
The steps and any description are KEGG's general ones. This genome's genes are matched to them by orthology.
Only part of this genome's gene assignments is listed here.
Class: Metabolism > Metabolism of cofactors and vitamins

Reactions
  L-Glutamate => L-Glutamyl-tRNA(Glu). tRNA(Glu) + L-Glutamate + ATP <=> L-Glutamyl-tRNA(Glu) + Diphosphate + AMP (R05578, EC 6.1.1.17, 6.1.1.24). Catalysed by glutamyl-tRNA synthetase: gltX (CELL2_04785), gltX (CELL2_07460).
  Cob(II)yrinate a,c diamide => Adenosyl cobyrinate a,c diamide. 2 ATP + 2 Cob(II)yrinate a,c diamide + [Reduced NADPH---hemoprotein reductase] <=> 2 Triphosphate + 2 Adenosyl cobyrinate a,c diamide + [Oxidized NADPH---hemoprotein reductase] (R12184, EC 2.5.1.17). Catalysed by cob(I)alamin adenosyltransferase: CELL2_06910.
  Cob(I)yrinate a,c diamide => Adenosyl cobyrinate a,c diamide. Cob(I)yrinate a,c diamide + ATP <=> Adenosyl cobyrinate a,c diamide + Triphosphate (R05220, EC 2.5.1.17). Catalysed by cob(I)alamin adenosyltransferase: CELL2_06910.
  Bilirubin beta-diglucuronide => D-Urobilinogen. Bilirubin beta-diglucuronide + 2 H2O + 3 Reduced acceptor <=> D-Urobilinogen + 2 D-Glucuronate + 3 Acceptor (R04979, EC 3.2.1.31). Catalysed by beta-glucuronidase: CELL2_08750.
  Cob(I)alamin => Cobamide coenzyme. ATP + Cob(I)alamin <=> Triphosphate + Cobamide coenzyme (R01492, EC 2.5.1.17). Catalysed by cob(I)alamin adenosyltransferase: CELL2_06910.
  Cobinamide => Adenosyl cobinamide. ATP + Cobinamide <=> Triphosphate + Adenosyl cobinamide (R07268, EC 2.5.1.17). Catalysed by cob(I)alamin adenosyltransferase: CELL2_06910.
